methanogenesis from acetate in Enterobacter hormaechei
Subsystem of Enterobacter-Hormaechei (paromita98/RECONSTRUCTION-OF-GENOME-SCALE-METABOLIC-MODEL), a genome-scale metabolic model of Enterobacter hormaechei. It holds 4 reactions and 3 genes.

1. acetyl-CoA:phosphate acetyltransferase, EC 2.3.1.8
   Phosphate + Acetyl-CoA <=> CoA + Acetylphosphate  (cytosol)
   Genes: NZ_CP035385_1_3298220_3300358

2. ATP:acetate phosphotransferase, EC 2.7.2.15, 2.7.2.1
   ATP + Acetate <=> ADP + Acetylphosphate  (cytosol)
   Genes: NZ_CP035385_1_3296942_3298138 or NZ_CP035385_1_4178329_4177124

3. carbon monoxide dehydrogenase/acetyl-CoA synthase (CODH/ACS), EC 1.2.7.4
   H+ + Acetyl-CoA + H4MPT => CoA + CO + 5-Methyl-H4MPT  (cytosol)

4. carbon-monoxide,water:ferredoxin oxidoreductase, EC 1.2.7.4
   H2O + CO + 2 Oxidizedferredoxin <=> 3 H+ + CO2 + 2 Reducedferredoxin  (cytosol)